Path2Models BMID000000141247: Polyketide sugar unit biosynthesis
Organism: Cupriavidus necator (strain ATCC 17699 / H16 / DSM 428 / Stanier 337)
4 reactions and 18 genes.
The model assigns no subsystems; reactions are grouped by the KEGG pathway of their KEGG reaction, so a group may be only a fragment of its pathway. Arrows are two-way because the pipeline did not curate directions.

1. dTDP-6-deoxy-L-talose:NADP+ 4-oxidoreductase (MNXR19172_i), EC 1.1.1.133, 1.1.1.134
   H(+) + dTDP-4-dehydro-6-deoxy-L-mannose(2-) + NADPH ⇌ NADP(+) + dTDP-6-deoxy-beta-L-mannose  (intracellular)
   Genes: H16_A1850 or H16_A2908 or MetaCyc_GJUJ_1821_MONOMER or MetaCyc_GJUJ_2872_MONOMER

2. dTDP-4-dehydro-6-deoxy-D-glucose 3,5-epimerase (MNXR20325_i), EC 5.1.3.13
   dTDP-4-dehydro-6-deoxy-L-mannose(2-) ⇌ dTDP-4-dehydro-6-deoxy-alpha-D-glucose  (intracellular)
   Genes: H16_A1848 or H16_A2906 or MetaCyc_GJUJ_1819_MONOMER or MetaCyc_GJUJ_2870_MONOMER

3. dTDPglucose 4,6-hydro-lyase (MNXR5009_i), EC 4.2.1.46
   H2O + dTDP-4-dehydro-6-deoxy-alpha-D-glucose ⇌ dTDP-alpha-D-glucose  (intracellular)
   Genes: H16_A1851 or H16_A2909 or MetaCyc_GJUJ_5345_MONOMER or MetaCyc_GJUJ_369_MONOMER or MetaCyc_GJUJ_1822_MONOMER or MetaCyc_GJUJ_2873_MONOMER

4. dTTP:alpha-D-glucose-1-phosphate thymidylyltransferase (MNXR31449_i), EC 2.7.7.24, 2.7.7.33
   H(+) + diphosphate(3-) + dTDP-alpha-D-glucose ⇌ H(+) + dTTP(3-) + alpha-D-glucose 1-phosphate(2-)  (intracellular)
   Genes: H16_A1864 or H16_A2907 or MetaCyc_GJUJ_1835_MONOMER or MetaCyc_GJUJ_2871_MONOMER